De Novo Triacylglycerol Biosynthesis TG(20:4(5Z,8Z,11Z,14Z)/16:0/22:2(13Z,16Z)) (PW139540)

Organism: Mus musculus
Category: Metabolic
Propagated by homology from PW025615

Description:
A triglyceride (TG, triacylglycerol, TAG, or triacylglyceride) is an ester derived from glycerol and three fatty acids. Triglycerides are the main constituents of body fat in humans and other animals, as well as vegetable fat. They are also present in the blood to enable the bidirectional transference of adipose fat and blood glucose from the liver, and are a major component of human skin oils. (Wikipedia) De novo biosynthesis of triglycerides is also known as the phosphatidic acid pathway, and it is mainly associated with the liver and adipose tissue. All membrane-localized enzymes are coloured dark green in the image. First, dihydroxyacetone phosphate (or glycerone phosphate) from glycolysis is used by the cytosolic enzyme glycerol-3-phosphate dehydrogenase [NAD(+)] to synthesize sn-glycerol 3-phosphate. Second, the mitochondrial outer membrane enzyme glycerol-3-phosphate acyltransferase esterifies an acyl-group to the sn-1 position of sn-glycerol 3-phosphate to form 1-acyl-sn-glycerol 3-phosphate (lysophosphatidic acid or LPA). The next three steps are localized to the endoplasmic reticulum membrane. The enzyme 1-acyl-sn-glycerol-3-phosphate acyltransferase converts LPA into phosphatidic acid (1,2-diacyl-sn-glycerol 3-phosphate) by esterifying an acyl-group to the sn-2 position of the glycerol backbone. Next, magnesium-dependent phosphatidate phosphatase catalyzes the conversion of phosphatidic acid into diacylglycerol. Last, the enzyme diacylglycerol O-acyltransferase synthesizes triacylglycerol from diacylglycerol and a fatty acyl-CoA.

Reactions among these elements:
1. PA(20:4(5Z,8Z,11Z,14Z)/16:0) + Water => DG(20:4(5Z,8Z,11Z,14Z)/16:0/0:0) + Phosphate; catalyst: Phosphatidate phosphatase
2. DG(20:4(5Z,8Z,11Z,14Z)/16:0/0:0) + Docosadienoyl-CoA => TG(20:4(5Z,8Z,11Z,14Z)/16:0/22:2(13Z,16Z)) + Coenzyme A; catalyst: Diacylglycerol O-acyltransferase
3. Dihydroxyacetone phosphate + NADH => Glycerol 3-phosphate + NAD; catalyst: Glycerol-3-phosphate dehydrogenase [NAD(+)], cytoplasmic (Gpd1)
4. Arachidonyl-CoA + Glycerol 3-phosphate => Coenzyme A + LysoPA(20:4(5Z,8Z,11Z,14Z)/0:0); catalyst: Glycerol-3-phosphate acyltransferase (Gpam)

Proteins:
Glycerol-3-phosphate dehydrogenase [NAD(+)], cytoplasmic (Gpd1, P13707); Glycerol-3-phosphate dehydrogenase [NAD(+)], cytoplasmic (Gpd1, Q5DTS5); Glycerol-3-phosphate acyltransferase; 1-acyl-sn-glycerol-3-phosphate acyltransferase

Genes in the diagram:
Gpam, Agpat1, Lpin1, Dgat1

Metabolites:
Arachidonyl-CoA; Coenzyme A; DG(20:4(5Z,8Z,11Z,14Z)/16:0/0:0); Dihydroxyacetone phosphate; Docosadienoyl-CoA; Glycerol 3-phosphate; Hydrogen Ion; LysoPA(20:4(5Z,8Z,11Z,14Z)/0:0); NAD; NADH; PA(20:4(5Z,8Z,11Z,14Z)/16:0); Phosphate; TG(20:4(5Z,8Z,11Z,14Z)/16:0/22:2(13Z,16Z)); Water